MetaCyc:lysine degradation II in an organism or community that the file does not name
Subsystem of Model Exported from COBRA Toolbox (emilpaulitz/PCM), a genome-scale metabolic model of an organism or community that the file does not name. It holds 7 reactions and 7 genes.

1. 2-oxoadipate dehydrogenase complex (R01933_EXP_1)
   3 H+, proton + 2-Oxoadipate + Coenzyme A + Nicotinamide adenine dinucleotide => Nicotinamide adenine dinucleotide - reduced + Glutaryl-CoA + CO2, carbon dioxide  (chloroplast)
   Genes: ATAre_1_1G21780
   Note: Imported from aragem model, gpr from Uniprot

2. 2-oxoadipate dehydrogenase complex (R01933_EXP_2)
   3 H+, proton + 2-Oxoadipate + Coenzyme A + Nicotinamide adenine dinucleotide => Nicotinamide adenine dinucleotide - reduced + Glutaryl-CoA + CO2, carbon dioxide  (chloroplast)
   Genes: ATAre_1_1G25000
   Note: Imported from aragem model, gpr from Uniprot

3. 2-oxoadipate dehydrogenase complex (R01933_EXP_3)
   3 H+, proton + 2-Oxoadipate + Coenzyme A + Nicotinamide adenine dinucleotide => Nicotinamide adenine dinucleotide - reduced + Glutaryl-CoA + CO2, carbon dioxide  (chloroplast)
   Genes: ATAre_1_1G41540
   Note: Imported from aragem model, gpr from Uniprot

4. 2-oxoadipate dehydrogenase complex (R01933_EXP_4)
   3 H+, proton + 2-Oxoadipate + Coenzyme A + Nicotinamide adenine dinucleotide => Nicotinamide adenine dinucleotide - reduced + Glutaryl-CoA + CO2, carbon dioxide  (chloroplast)
   Genes: ATAre_1_1G51690
   Note: Imported from aragem model, gpr from Uniprot

5. 2-oxoadipate dehydrogenase complex (R01933_EXP_5)
   3 H+, proton + 2-Oxoadipate + Coenzyme A + Nicotinamide adenine dinucleotide => Nicotinamide adenine dinucleotide - reduced + Glutaryl-CoA + CO2, carbon dioxide  (chloroplast)
   Genes: ATAre_1_1G70380
   Note: Imported from aragem model, gpr from Uniprot

6. 2-oxoadipate dehydrogenase complex (R01933_EXP_6)
   3 H+, proton + 2-Oxoadipate + Coenzyme A + Nicotinamide adenine dinucleotide => Nicotinamide adenine dinucleotide - reduced + Glutaryl-CoA + CO2, carbon dioxide  (chloroplast)
   Genes: ATAre_1_3G35460
   Note: Imported from aragem model, gpr from Uniprot

7. 2-oxoadipate dehydrogenase complex (R01933_EXP_7)
   3 H+, proton + 2-Oxoadipate + Coenzyme A + Nicotinamide adenine dinucleotide => Nicotinamide adenine dinucleotide - reduced + Glutaryl-CoA + CO2, carbon dioxide  (chloroplast)
   Genes: ATAre_1_3G51600
   Note: Imported from aragem model, gpr from Uniprot